Others in Escherichia coli MP021552 7
Subsystem of AGORA2 Escherichia coli MP021552 7, a genome-scale metabolic model of Escherichia coli MP021552 7, version 2.01. It holds 5 reactions and 7 genes.

reaction | equation | compartment | EC | gene rule | PMID
CRNCDH: Carnityl-CoA dehydratse | L-Carnitinyl-CoA <=> crotonobetainyl-CoA + H2O | cytosol | 4.2.1.149 | WP_000004404.1 or ECMP0215527_RS03350 | -
DHBS: 2,3-dihydroxybenzoate adenylate synthase | 2,3-Dihydroxybenzoate + ATP + H+ => (2,3-Dihydroxybenzoyl)adenylate + Diphosphate | cytosol | 2.7.7.58 | ECMP0215527_RS06130 | -
PARGIH: Protein arginine iminohydrolase | L-Arginyl-Protein + H2O + H+ <=> Ammonium + Protein L-citrulline | cytosol | - | ECMP0215527_RS05820 or WP_000776385.1 | -
PRODTHLOX: NADPH protein-disulfide oxidoreductase | NADP+ + Protein dithiol <=> H+ + NADPH + Protein disulfide | cytosol | - | ECMP0215527_RS26510 | -
TRDOXOX: Peptide-methionine thioredoxin-disulfide S-oxidoreductase | H2O + Peptide-L-methionine + Oxidized thioredoxin <=> Peptide-L-methionine (R)-S-oxide + Reduced thioredoxin | cytosol | - | ECMP0215527_RS13520 | -